Oxidative phosphorylation - Mesomycoplasma hyorhinis MCLD
KEGG pathway mhm00190
Organism: Mesomycoplasma hyorhinis MCLD (Prokaryotes > Bacteria > Mycoplasmatota > Mesomycoplasma)
Projected from a reference pathway through KEGG orthologs, so not all of it need apply to this organism.
Class: Metabolism > Energy metabolism

## Genes
- SRH_02395: inorganic pyrophosphatase [K01507; EC 3.6.1.1]
- SRH_00870: F-type H+-transporting ATPase subunit a [K02108]
- SRH_00860: F-type H+-transporting ATPase subunit b [K02109]
- SRH_00865: F-type H+-transporting ATPase subunit c [K02110]
- SRH_00855: F-type H+-transporting ATPase subunit delta [K02113]
- SRH_00835: F-type H+-transporting ATPase subunit epsilon [K02114]
- SRH_00845: F-type H+-transporting ATPase subunit gamma [K02115]

## Modules complete in this genome
- F-type ATPase, prokaryotes and chloroplasts (M00157)
